939 (emmaatlls/git_repository_emma): Transport, Inner Membrane (part 2 of 2)
Organism: an organism or community that the file does not name
209 reactions and 185 genes.
The model file names no subsystems; reactions are grouped by the subsystem or pathway that their identifiers have in BiGG, VMH, KEGG or MetaCyc, so a group may be only a fragment of its pathway.

107. Nitrate transport via ABC system (periplasm) (NO3abcpp), EC 3.6.3.26
   ATP [cytosol] + H2O [cytosol] + Nitrate [periplasm] → ADP [cytosol] + H+ [cytosol] + Nitrate [cytosol] + Phosphate [cytosol]
   Genes: GFFONJ_00375 or GFFONJ_02561
   Rhea 13181, 13182; MetaNetX MNXR101991

108. Nitrate transport in via proton symport (periplasm) (NO3t2pp)
   H+ [periplasm] + Nitrate [periplasm] → H+ [cytosol] + Nitrate [cytosol]
   Genes: GFFONJ_01904
   MetaNetX MNXR101993

109. Oxalate:Formate antiporter (periplasm) (OXFOt4pp)
   Formate [cytosol] + Oxalate [periplasm] ⇌ Formate [periplasm] + Oxalate [cytosol]
   Genes: GFFONJ_03415
   MetaNetX MNXR102242

110. Phosphatidate transport via ABC system (n-C12:0, periplasm) (PA120abcpp)
   ATP [cytosol] + H2O [cytosol] + 1,2-didodecanoyl-sn-glycerol 3-phosphate [cytosol] → ADP [cytosol] + H+ [cytosol] + 1,2-didodecanoyl-sn-glycerol 3-phosphate [periplasm] + Phosphate [cytosol]
   Genes: GFFONJ_01684 or GFFONJ_03343
   MetaNetX MNXR102304

111. Phosphatidate transport via ABC system (n-C14:0, periplasm) (PA140abcpp)
   ATP [cytosol] + H2O [cytosol] + 1,2-ditetradecanoyl-sn-glycerol 3-phosphate [cytosol] → ADP [cytosol] + H+ [cytosol] + 1,2-ditetradecanoyl-sn-glycerol 3-phosphate [periplasm] + Phosphate [cytosol]
   Genes: GFFONJ_01684 or GFFONJ_03343
   MetaNetX MNXR102305

112. Phosphatidate transport via ABC system (n-C14:1, periplasm) (PA141abcpp)
   ATP [cytosol] + H2O [cytosol] + 1,2-ditetradec-7-enoyl-sn-glycerol 3-phosphate [cytosol] → ADP [cytosol] + H+ [cytosol] + 1,2-ditetradec-7-enoyl-sn-glycerol 3-phosphate [periplasm] + Phosphate [cytosol]
   Genes: GFFONJ_01684 or GFFONJ_03343
   MetaNetX MNXR102306

113. Phosphatidate transport via ABC system (n-C16:0, periplasm) (PA160abcpp)
   ATP [cytosol] + H2O [cytosol] + 1,2-dihexadecanoyl-sn-glycerol 3-phosphate [cytosol] → ADP [cytosol] + H+ [cytosol] + 1,2-dihexadecanoyl-sn-glycerol 3-phosphate [periplasm] + Phosphate [cytosol]
   Genes: GFFONJ_01684 or GFFONJ_03343
   MetaNetX MNXR102307

114. Phosphatidate transport via ABC system (n-C16:1, periplasm) (PA161abcpp)
   ATP [cytosol] + H2O [cytosol] + 1,2-dihexadec-9-enoyl-sn-glycerol 3-phosphate [cytosol] → ADP [cytosol] + H+ [cytosol] + 1,2-dihexadec-9-enoyl-sn-glycerol 3-phosphate [periplasm] + Phosphate [cytosol]
   Genes: GFFONJ_01684 or GFFONJ_03343
   MetaNetX MNXR102308

115. Phosphatidate transport via ABC system (n-C18:0, periplasm) (PA180abcpp)
   ATP [cytosol] + H2O [cytosol] + 1,2-dioctadecanoyl-sn-glycerol 3-phosphate [cytosol] → ADP [cytosol] + H+ [cytosol] + 1,2-dioctadecanoyl-sn-glycerol 3-phosphate [periplasm] + Phosphate [cytosol]
   Genes: GFFONJ_01684 or GFFONJ_03343
   MetaNetX MNXR102309

116. Phosphatidate transport via ABC system (n-C18:1, periplasm) (PA181abcpp)
   ATP [cytosol] + H2O [cytosol] + 1,2-dioctadec-11-enoyl-sn-glycerol 3-phosphate [cytosol] → ADP [cytosol] + H+ [cytosol] + 1,2-dioctadec-11-enoyl-sn-glycerol 3-phosphate [periplasm] + Phosphate [cytosol]
   Genes: GFFONJ_01684 or GFFONJ_03343
   MetaNetX MNXR102310

117. Phosphatidylethanolamine transport via ABC system (n-C16:0, periplasm) (PE160abcpp)
   ATP [cytosol] + H2O [cytosol] + Phosphatidylethanolamine (dihexadecanoyl, n-C16:0) [cytosol] → ADP [cytosol] + H+ [cytosol] + Phosphatidylethanolamine (dihexadecanoyl, n-C16:0) [periplasm] + Phosphate [cytosol]
   Genes: GFFONJ_01684 or GFFONJ_03343
   MetaNetX MNXR102444

118. Phosphatidylethanolamine transport via ABC system (n-C16:1, periplasm) (PE161abcpp)
   ATP [cytosol] + H2O [cytosol] + Phosphatidylethanolamine (dihexadec-9enoyl, n-C16:1) [cytosol] → ADP [cytosol] + H+ [cytosol] + Phosphatidylethanolamine (dihexadec-9enoyl, n-C16:1) [periplasm] + Phosphate [cytosol]
   Genes: GFFONJ_01684 or GFFONJ_03343
   MetaNetX MNXR102445

119. Phosphatidylethanolamine transport via ABC system (n-C18:1, periplasm) (PE181abcpp)
   ATP [cytosol] + H2O [cytosol] + Phosphatidylethanolamine (dioctadec-11-enoyl, n-C18:1) [cytosol] → ADP [cytosol] + H+ [cytosol] + Phosphatidylethanolamine (dioctadec-11-enoyl, n-C18:1) [periplasm] + Phosphate [cytosol]
   Genes: GFFONJ_01684 or GFFONJ_03343
   MetaNetX MNXR102459

120. Phosphatidylglycerol transport via ABC system (n-C12:0, periplasm) (PG120abcpp)
   ATP [cytosol] + H2O [cytosol] + Phosphatidylglycerol (didodecanoyl, n-C12:0) [cytosol] → ADP [cytosol] + H+ [cytosol] + Phosphatidylglycerol (didodecanoyl, n-C12:0) [periplasm] + Phosphate [cytosol]
   Genes: GFFONJ_01684 or GFFONJ_03343
   MetaNetX MNXR102516

121. Phosphatidylglycerol transport via ABC system (n-C14:0, periplasm) (PG140abcpp)
   ATP [cytosol] + H2O [cytosol] + Phosphatidylglycerol (ditetradecanoyl, n-C14:0) [cytosol] → ADP [cytosol] + H+ [cytosol] + Phosphatidylglycerol (ditetradecanoyl, n-C14:0) [periplasm] + Phosphate [cytosol]
   Genes: GFFONJ_01684 or GFFONJ_03343
   MetaNetX MNXR102517

122. Phosphatidylglycerol transport via ABC system (n-C14:1, periplasm) (PG141abcpp)
   ATP [cytosol] + H2O [cytosol] + Phosphatidylglycerol (ditetradec-7-enoyl, n-C14:1) [cytosol] → ADP [cytosol] + H+ [cytosol] + Phosphatidylglycerol (ditetradec-7-enoyl, n-C14:1) [periplasm] + Phosphate [cytosol]
   Genes: GFFONJ_01684 or GFFONJ_03343
   MetaNetX MNXR102518

123. Phosphatidylglycerol transport via ABC system (n-C16:0, periplasm) (PG160abcpp)
   ATP [cytosol] + H2O [cytosol] + Phosphatidylglycerol (dihexadecanoyl, n-C16:0) [cytosol] → ADP [cytosol] + H+ [cytosol] + Phosphatidylglycerol (dihexadecanoyl, n-C16:0) [periplasm] + Phosphate [cytosol]
   Genes: GFFONJ_01684 or GFFONJ_03343
   MetaNetX MNXR102519

124. Phosphatidylglycerol transport via ABC system (n-C16:1, periplasm) (PG161abcpp)
   ATP [cytosol] + H2O [cytosol] + Phosphatidylglycerol (dihexadec-9-enoyl, n-C16:1) [cytosol] → ADP [cytosol] + H+ [cytosol] + Phosphatidylglycerol (dihexadec-9-enoyl, n-C16:1) [periplasm] + Phosphate [cytosol]
   Genes: GFFONJ_01684 or GFFONJ_03343
   MetaNetX MNXR102520

125. Phosphatidylglycerol transport via ABC system (n-C18:0, periplasm) (PG180abcpp)
   ATP [cytosol] + H2O [cytosol] + Phosphatidylglycerol (dioctadecanoyl, n-C18:0) [cytosol] → ADP [cytosol] + H+ [cytosol] + Phosphatidylglycerol (dioctadecanoyl, n-C18:0) [periplasm] + Phosphate [cytosol]
   Genes: GFFONJ_01684 or GFFONJ_03343
   MetaNetX MNXR102521

126. Phosphatidylglycerol transport via ABC system (n-C18:1, periplasm) (PG181abcpp)
   ATP [cytosol] + H2O [cytosol] + Phosphatidylglycerol (dioctadec-11-enoyl, n-C18:1) [cytosol] → ADP [cytosol] + H+ [cytosol] + Phosphatidylglycerol (dioctadec-11-enoyl, n-C18:1) [periplasm] + Phosphate [cytosol]
   Genes: GFFONJ_01684 or GFFONJ_03343
   MetaNetX MNXR102524

127. Phosphatidylglycerophosphate transport via ABC system (n-C12:0, periplasm) (PGP120abcpp)
   ATP [cytosol] + H2O [cytosol] + Phosphatidylglycerophosphate (didodecanoyl, n-C12:0) [cytosol] → ADP [cytosol] + H+ [cytosol] + Phosphatidylglycerophosphate (didodecanoyl, n-C12:0) [periplasm] + Phosphate [cytosol]
   Genes: GFFONJ_01684 or GFFONJ_03343
   MetaNetX MNXR102550

128. Phosphatidylglycerophosphate transport via ABC system (n-C14:0, periplasm) (PGP140abcpp)
   ATP [cytosol] + H2O [cytosol] + Phosphatidylglycerophosphate (ditetradecanoyl, n-C14:0) [cytosol] → ADP [cytosol] + H+ [cytosol] + Phosphatidylglycerophosphate (ditetradecanoyl, n-C14:0) [periplasm] + Phosphate [cytosol]
   Genes: GFFONJ_01684 or GFFONJ_03343
   MetaNetX MNXR102551

129. Phosphatidylglycerophosphate transport via ABC system (n-C14:1, periplasm) (PGP141abcpp)
   ATP [cytosol] + H2O [cytosol] + Phosphatidylglycerophosphate (ditetradec-7-enoyl, n-C14:1) [cytosol] → ADP [cytosol] + H+ [cytosol] + Phosphatidylglycerophosphate (ditetradec-7-enoyl, n-C14:1) [periplasm] + Phosphate [cytosol]
   Genes: GFFONJ_01684 or GFFONJ_03343
   MetaNetX MNXR102552

130. Phosphatidylglycerophosphate transport via ABC system (n-C16:0, periplasm) (PGP160abcpp)
   ATP [cytosol] + H2O [cytosol] + Phosphatidylglycerophosphate (dihexadecanoyl, n-C16:0) [cytosol] → ADP [cytosol] + H+ [cytosol] + Phosphatidylglycerophosphate (dihexadecanoyl, n-C16:0) [periplasm] + Phosphate [cytosol]
   Genes: GFFONJ_01684 or GFFONJ_03343
   MetaNetX MNXR102553

131. Phosphatidylglycerophosphate transport via ABC system (n-C16:1, periplasm) (PGP161abcpp)
   ATP [cytosol] + H2O [cytosol] + Phosphatidylglycerophosphate (dihexadec-9-enoyl, n-C16:1) [cytosol] → ADP [cytosol] + H+ [cytosol] + Phosphatidylglycerophosphate (dihexadec-9-enoyl, n-C16:1) [periplasm] + Phosphate [cytosol]
   Genes: GFFONJ_01684 or GFFONJ_03343
   MetaNetX MNXR102554

132. Phosphatidylglycerophosphate transport via ABC system (n-C18:0, periplasm) (PGP180abcpp)
   ATP [cytosol] + H2O [cytosol] + Phosphatidylglycerophosphate (dioctadecanoyl, n-C18:0) [cytosol] → ADP [cytosol] + H+ [cytosol] + Phosphatidylglycerophosphate (dioctadecanoyl, n-C18:0) [periplasm] + Phosphate [cytosol]
   Genes: GFFONJ_01684 or GFFONJ_03343
   MetaNetX MNXR102555

133. Phosphatidylglycerophosphate transport via ABC system (n-C18:1, periplasm) (PGP181abcpp)
   ATP [cytosol] + H2O [cytosol] + Phosphatidylglycerophosphate (dioctadec-11-enoyl, n-C18:1) [cytosol] → ADP [cytosol] + H+ [cytosol] + Phosphatidylglycerophosphate (dioctadec-11-enoyl, n-C18:1) [periplasm] + Phosphate [cytosol]
   Genes: GFFONJ_01684 or GFFONJ_03343
   MetaNetX MNXR102558

134. Phosphate transport in via three Na+ symporter (periplasm) (PIt7ipp)
   3 Sodium [periplasm] + Phosphate [periplasm] → 3 Sodium [cytosol] + Phosphate [cytosol]
   Genes: GFFONJ_02459
   MetaNetX MNXR102874

135. Inorganic diphosphatase (one proton translocation) (periplasm) (PPA_1pp), EC 3.6.1.1
   H2O [cytosol] + Diphosphate [cytosol] → H+ [periplasm] + 2 Phosphate [cytosol]
   Genes: GFFONJ_01290
   Rhea 24576, 24577; KEGG R00004; MetaNetX MNXR100808

136. H+/Propionate symporter (periplasm) (PPAt2pp)
   H+ [periplasm] + Propionate (n-C3:0) [periplasm] → H+ [cytosol] + Propionate (n-C3:0) [cytosol]
   MetaNetX MNXR103092

137. Propanol transport in via proton symport (periplasm) (PPOHt2pp)
   H+ [periplasm] + 1-Propanol [periplasm] → H+ [cytosol] + 1-Propanol [cytosol]
   MetaNetX MNXR103124

138. L-Prolinylglycine (Pro-Gly) transport via ABC system (periplasm) (PROGLYabcpp)
   ATP [cytosol] + H2O [cytosol] + L-Prolinylglycine [periplasm] → ADP [cytosol] + H+ [cytosol] + Phosphate [cytosol] + L-Prolinylglycine [cytosol]
   Genes: (GFFONJ_00583 and GFFONJ_00656 and GFFONJ_00658 and GFFONJ_00660) or (GFFONJ_00583 and GFFONJ_00657 and GFFONJ_00658 and GFFONJ_00660) or (GFFONJ_00583 and GFFONJ_00585 and GFFONJ_00657 and GFFONJ_00658 and GFFONJ_00660) or (GFFONJ_00583 and GFFONJ_00656 and GFFONJ_00657 and GFFONJ_00658 and GFFONJ_00660) or (GFFONJ_00583 and GFFONJ_00657 and GFFONJ_00658 and GFFONJ_00660 and GFFONJ_02579) or (GFFONJ_00656 and GFFONJ_00657 and GFFONJ_00658 and GFFONJ_00660 and GFFONJ_02424)
   MetaNetX MNXR103190

139. L-proline transport via ABC system (periplasm) (PROabcpp)
   ATP [cytosol] + H2O [cytosol] + L-Proline [periplasm] → ADP [cytosol] + H+ [cytosol] + Phosphate [cytosol] + L-Proline [cytosol]
   Genes: (GFFONJ_01416 and GFFONJ_01417 and GFFONJ_01418) or (GFFONJ_03885 and GFFONJ_03886 and GFFONJ_03887 and GFFONJ_03888) or (GFFONJ_01408 and GFFONJ_01409 and GFFONJ_01410 and GFFONJ_01411 and GFFONJ_01413)
   Rhea 29815, 29816; MetaNetX MNXR103210

140. Putrescine transport via ABC system (periplasm) (PTRCabcpp), EC 3.6.3.31
   ATP [cytosol] + H2O [cytosol] + Putrescine [periplasm] → ADP [cytosol] + H+ [cytosol] + Phosphate [cytosol] + Putrescine [cytosol]
   Genes: GFFONJ_01380 or GFFONJ_03932 or GFFONJ_03935 or (GFFONJ_01380 and GFFONJ_01381) or (GFFONJ_01380 and GFFONJ_04062) or (GFFONJ_02676 and GFFONJ_03932) or (GFFONJ_03932 and GFFONJ_04064) or (GFFONJ_01378 and GFFONJ_01379 and GFFONJ_01380 and GFFONJ_01381)
   Rhea 29995, 29996; MetaNetX MNXR103338

141. Pyruvate transport via sodium symport (PYRt4pp)
   Sodium [periplasm] + Pyruvate [periplasm] → Sodium [cytosol] + Pyruvate [cytosol]
   MetaNetX MNXR103387

142. P methyltoluene passive diffusion (P_XYLtpp)
   P-methyltoluene [periplasm] → P-methyltoluene [cytosol]
   MetaNetX MNXR103388

143. R 3 Hydroxy acid transport diffusion C101   periplasm (RHA101tpp)
   3 Hydroxy 4Z decenic acid [periplasm] ⇌ 3 Hydroxy 4Z decenic acid [cytosol]

144. R 3 Hydroxy acid transport diffusion C140   periplasm (RHA140tpp)
   3 Hydroxytetradecanoic acid [periplasm] ⇌ 3 Hydroxytetradecanoic acid [cytosol]

145. D-ribose transport via ABC system (periplasm) (RIBabcpp), EC 3.6.3.17
   ATP [cytosol] + H2O [cytosol] + D-Ribose [periplasm] → ADP [cytosol] + H+ [cytosol] + Phosphate [cytosol] + D-Ribose [cytosol]
   Genes: GFFONJ_04210 or (GFFONJ_00603 and GFFONJ_02716) or (GFFONJ_00644 and GFFONJ_04078) or (GFFONJ_00835 and GFFONJ_00836) or (GFFONJ_00136 and GFFONJ_00137 and GFFONJ_00643) or (GFFONJ_00161 and GFFONJ_00644 and GFFONJ_00645) or (GFFONJ_00834 and GFFONJ_00835 and GFFONJ_00837) or (GFFONJ_00835 and GFFONJ_00836 and GFFONJ_00837) or (GFFONJ_00834 and GFFONJ_00835 and GFFONJ_00836 and GFFONJ_00837)
   Rhea 29903, 29904; MetaNetX MNXR104034

146. Salmochelin S4 transport via ABC system periplasm (SALCHS4abcpp)
   ATP [cytosol] + H2O [cytosol] + Salmochelin-S4 [cytosol] → ADP [cytosol] + H+ [cytosol] + Phosphate [cytosol] + Salmochelin-S4 [periplasm]
   Genes: GFFONJ_02316
   MetaNetX MNXR104260

147. Salmochelin SX facilitated transport periplasm (SALCHSXtpp)
   Salmochelin-SX [periplasm] ⇌ Salmochelin-SX [cytosol]
   MetaNetX MNXR104262

148. L-serine export via facilitated transport (SERtpp)
   L-Serine [cytosol] → L-Serine [periplasm]
   Genes: GFFONJ_03457

149. Shikimate transport in via proton symport (periplasm) (SKMt2pp)
   H+ [periplasm] + Shikimate [periplasm] → H+ [cytosol] + Shikimate [cytosol]
   Genes: GFFONJ_03598
   Rhea 28971, 28972; MetaNetX MNXR104393

150. Sulfite transport via ABC system (periplasm) (SO3abcpp)
   ATP [cytosol] + H2O [cytosol] + Sulfite [periplasm] → ADP [cytosol] + H+ [cytosol] + Phosphate [cytosol] + Sulfite [cytosol]
   Genes: (GFFONJ_02550 and GFFONJ_02554 and GFFONJ_02555 and GFFONJ_02556) or (GFFONJ_02554 and GFFONJ_02555 and GFFONJ_02556 and GFFONJ_03664)
   MetaNetX MNXR104458

151. Sulfate transport via sodium symport (SO4t4pp_1)
   Sodium [periplasm] + Sulfate [periplasm] → Sodium [cytosol] + Sulfate [cytosol]
   Genes: GFFONJ_03799

152. Spermidine transport via ABC system (periplasm) (SPMDabcpp), EC 3.6.3.31
   ATP [cytosol] + H2O [cytosol] + Spermidine [periplasm] → ADP [cytosol] + H+ [cytosol] + Phosphate [cytosol] + Spermidine [cytosol]
   Genes: GFFONJ_03932 or GFFONJ_03935 or (GFFONJ_02676 and GFFONJ_03932) or (GFFONJ_03932 and GFFONJ_04064)
   Rhea 29999, 30000; MetaNetX MNXR104494

153. Sucrose transport via PEP:Pyr  (periplasm) (SUCptspp)
   Phosphoenolpyruvate [cytosol] + Sucrose [periplasm] → Pyruvate [cytosol] + Sucrose 6-phosphate [cytosol]
   Genes: GFFONJ_01519
   MetaNetX MNXR104643

154. Sulfoacetate transport via ABC system (periplasm) (SULFACabcpp)
   ATP [cytosol] + H2O [cytosol] + Sulfoacetate [periplasm] → ADP [cytosol] + H+ [cytosol] + Phosphate [cytosol] + Sulfoacetate [cytosol]
   Genes: GFFONJ_01786 or GFFONJ_02561 or (GFFONJ_00855 and GFFONJ_01786) or (GFFONJ_01785 and GFFONJ_01787) or (GFFONJ_01787 and GFFONJ_02561) or (GFFONJ_01786 and GFFONJ_01787 and GFFONJ_02561)
   MetaNetX MNXR104645

155. T4HCINNM transport via diffusion  periplasm (T4HCINNMtpp)
   Trans 4 Hydroxycinnamate [periplasm] ⇌ Trans 4 Hydroxycinnamate [cytosol]
   MetaNetX MNXR104662

156. Taurine transport via ABC system (periplasm) (TAURabcpp), EC 3.6.3.36
   ATP [cytosol] + H2O [cytosol] + Taurine [periplasm] → ADP [cytosol] + H+ [cytosol] + Phosphate [cytosol] + Taurine [cytosol]
   Genes: GFFONJ_00855 or (GFFONJ_00855 and GFFONJ_01786) or (GFFONJ_01785 and GFFONJ_01787) or (GFFONJ_01786 and GFFONJ_01787 and GFFONJ_02561)
   Rhea 14613, 14614; MetaNetX MNXR104732

157. Thiocyanate transport via diffusion  periplasm to periplasm (TCYNTtpp)
   Thiocyanate [periplasm] ⇌ Thiocyanate [cytosol]
   Genes: none (spontaneous)

158. Thiamine transport via ABC system (periplasm) (THMabcpp)
   ATP [cytosol] + H2O [cytosol] + Thiamin [periplasm] → ADP [cytosol] + H+ [cytosol] + Phosphate [cytosol] + Thiamin [cytosol]
   Genes: GFFONJ_01807 and GFFONJ_01808 and GFFONJ_01809
   MetaNetX MNXR138862

159. Trinitrotoluene transport via diffusion  periplasm to cytosol  irreversible (TNTtpp)
   2 4 6 Trinitrotoluene [periplasm] → 2 4 6 Trinitrotoluene [cytosol]

160. Toluene transport via diffusion (TOLtpp)
   Toluene [periplasm] → Toluene [cytosol]
   MetaNetX MNXR104917

161. Trehalose transport via PEP:Pyr PTS (periplasm) (TREptspp), EC 2.7.1.69
   Phosphoenolpyruvate [cytosol] + Trehalose [periplasm] → Pyruvate [cytosol] + Alpha,alpha'-Trehalose 6-phosphate [cytosol]
   Genes: GFFONJ_01519
   MetaNetX MNXR104931

162. Tetracycline transport (TTRCYCt2pp)
   H+ [periplasm] + Tetracycline [periplasm] → H+ [cytosol] + Tetracycline [cytosol]

163. Urea transport via facilitate diffusion (periplasm) (UREAtpp)
   Urea [periplasm] ⇌ Urea [cytosol]
   Rhea 32799, 32800; MetaNetX MNXR105156

164. L-xylulose transport in via proton symport (periplasm) (XYLUt2pp)
   H+ [periplasm] + L-Xylulose [periplasm] → H+ [cytosol] + L-Xylulose [cytosol]
   Genes: GFFONJ_04178 and GFFONJ_04179 and GFFONJ_04180
   MetaNetX MNXR138930

165. D-xylose transport via ABC system (periplasm) (XYLabcpp)
   ATP [cytosol] + H2O [cytosol] + D-Xylose [periplasm] → ADP [cytosol] + H+ [cytosol] + Phosphate [cytosol] + D-Xylose [cytosol]
   Genes: GFFONJ_02666 and GFFONJ_02667 and GFFONJ_03272
   Rhea 29899, 29900; MetaNetX MNXR105268

166. Zinc transport out via antiport (periplasm) (ZN2t4pp)
   H+ [periplasm] + Potassium [periplasm] + Zinc [cytosol] → H+ [cytosol] + Potassium [cytosol] + Zinc [periplasm]
   Genes: GFFONJ_00287 or (GFFONJ_02383 and GFFONJ_02384) or (GFFONJ_00287 and GFFONJ_02383 and GFFONJ_02384)
   MetaNetX MNXR105279

167. Autoinducer-2 ABC transporter (AI2abcpp)
   ATP [cytosol] + H2O [cytosol] + (2R,4S)-2-methyl-2,3,3,4-tetrahydroxytetrahydrofuran [periplasm] → ADP [cytosol] + H+ [cytosol] + (2R,4S)-2-methyl-2,3,3,4-tetrahydroxytetrahydrofuran [cytosol] + Phosphate [cytosol]
   Genes: GFFONJ_00134 and GFFONJ_00138 and GFFONJ_02162

168. Quorum signal AI-2 exporter (AI2tpp)
   (2R,4S)-2-methyl-2,3,3,4-tetrahydroxytetrahydrofuran [cytosol] → (2R,4S)-2-methyl-2,3,3,4-tetrahydroxytetrahydrofuran [periplasm]
   Genes: GFFONJ_03847

169. L-arabinose transport via ABC system (periplasm) (ARBabcpp), EC 3.6.3.17
   L-Arabinose [periplasm] + ATP [cytosol] + H2O [cytosol] → ADP [cytosol] + L-Arabinose [cytosol] + H+ [cytosol] + Phosphate [cytosol]
   Genes: GFFONJ_04078
   MetaNetX MNXR95935

170. L-arabinose transport via proton antiport (periplasm) (ARBt3ipp)
   L-Arabinose [cytosol] + H+ [periplasm] → L-Arabinose [periplasm] + H+ [cytosol]
   Genes: GFFONJ_02137 or GFFONJ_02879
   MetaNetX MNXR95937

171. Arginine/ornithine antiporter (periplasm) (ARGORNt7pp)
   L-Arginine [periplasm] + Ornithine [cytosol] ⇌ L-Arginine [cytosol] + Ornithine [periplasm]
   Genes: GFFONJ_01764
   Rhea 34991, 34992; MetaNetX MNXR95946

172. L-arginine transport out via proton antiport (cytoplasm to periplasm) (ARGt3pp)
   L-Arginine [cytosol] + H+ [periplasm] → L-Arginine [periplasm] + H+ [cytosol]
   Genes: GFFONJ_01900
   MetaNetX MNXR95954

173. L-arginine transport via ABC system (periplasm) (ARGabcpp), EC 3.6.3.21
   L-Arginine [periplasm] + ATP [cytosol] + H2O [cytosol] → ADP [cytosol] + L-Arginine [cytosol] + H+ [cytosol] + Phosphate [cytosol]
   Genes: GFFONJ_00573 or GFFONJ_00931 or GFFONJ_02643 or GFFONJ_02644 or GFFONJ_02645 or (GFFONJ_00573 and GFFONJ_02645) or (GFFONJ_02643 and GFFONJ_02645) or (GFFONJ_02643 and GFFONJ_02645 and GFFONJ_02646) or (GFFONJ_02643 and GFFONJ_02644 and GFFONJ_02645 and GFFONJ_02646) or (GFFONJ_03885 and GFFONJ_03886 and GFFONJ_03887 and GFFONJ_03888)
   Rhea 29879, 29880; MetaNetX MNXR95952

174. Ornithine transport via ABC system (periplasm) (ORNabcpp), EC 3.6.3.21
   ATP [cytosol] + H2O [cytosol] + Ornithine [periplasm] → ADP [cytosol] + H+ [cytosol] + Ornithine [cytosol] + Phosphate [cytosol]
   Genes: GFFONJ_02643 or GFFONJ_02644 or (GFFONJ_02643 and GFFONJ_02645) or (GFFONJ_02643 and GFFONJ_02645 and GFFONJ_02646) or (GFFONJ_02644 and GFFONJ_02645 and GFFONJ_02646) or (GFFONJ_02643 and GFFONJ_02644 and GFFONJ_02645 and GFFONJ_02646)
   Rhea 29883, 29884; MetaNetX MNXR102222

175. Arsenate reversible transport via symport (periplasm) (ASO4rt2rpp)
   Arsenate [periplasm] + H+ [periplasm] → Arsenate [cytosol] + H+ [cytosol]
   MetaNetX MNXR96074

176. Arsenate transporter via sodium antiport (periplasm) (ASO4t4pp)
   Arsenate [cytosol] + Sodium [periplasm] → Arsenate [periplasm] + Sodium [cytosol]
   Genes: GFFONJ_01896
   MetaNetX MNXR96075

177. Choline transport via proton antiport (periplasm) (CHLt3pp)
   Choline [cytosol] + H+ [periplasm] → Choline [periplasm] + H+ [cytosol]
   Genes: GFFONJ_02732

178. Choline  sodium cotransport (CHOLt4ipp)
   Choline [periplasm] + Sodium [periplasm] → Choline [cytosol] + Sodium [cytosol]
   Genes: GFFONJ_03753

179. D-carnitine transport via ABC system (periplasm) (CRNDabcpp)
   ATP [cytosol] + D-Carnitine [periplasm] + H2O [cytosol] → ADP [cytosol] + D-Carnitine [cytosol] + H+ [cytosol] + Phosphate [cytosol]
   Genes: GFFONJ_01416 and GFFONJ_01417 and GFFONJ_01418
   MetaNetX MNXR96902

180. L-carnitine/D-carnitine antiporter (periplasm) (CRNt8pp)
   D-Carnitine [cytosol] + L-Carnitine [periplasm] → D-Carnitine [periplasm] + L-Carnitine [cytosol]
   MetaNetX MNXR96909

181. Chromate transport via ABC system (periplasm) (CRO4abcpp)
   ATP [cytosol] + Chromate [periplasm] + H2O [cytosol] → ADP [cytosol] + Chromate [cytosol] + H+ [cytosol] + Phosphate [cytosol]
   Genes: (GFFONJ_02550 and GFFONJ_02554 and GFFONJ_02555 and GFFONJ_02556) or (GFFONJ_02554 and GFFONJ_02555 and GFFONJ_02556 and GFFONJ_03664)
   MetaNetX MNXR96912

182. Chromate transport out via proton antiport (cytoplasm to periplasm) (CRO4t3pp)
   Chromate [cytosol] + H+ [periplasm] → Chromate [periplasm] + H+ [cytosol]
   Genes: GFFONJ_00101
   MetaNetX MNXR96913

183. L-cysteine export via ABC system (cytoplasm to periplasm) (CYSabc2pp), EC 3.6.3.21
   ATP [cytosol] + L-Cysteine [cytosol] + H2O [cytosol] → ADP [cytosol] + L-Cysteine [periplasm] + H+ [cytosol] + Phosphate [cytosol]
   Genes: GFFONJ_00150 and GFFONJ_00151
   Rhea 29783, 29784; MetaNetX MNXR97026

184. L-cysteine uptake via ABC system (periplasm) (CYSabcpp), EC 3.6.3.21
   ATP [cytosol] + L-Cysteine [periplasm] + H2O [cytosol] → ADP [cytosol] + L-Cysteine [cytosol] + H+ [cytosol] + Phosphate [cytosol]
   Genes: GFFONJ_00649
   Rhea 29783, 29784; MetaNetX MNXR97025

185. L-cysteine export via facilitated transport (CYStpp)
   L-Cysteine [cytosol] → L-Cysteine [periplasm]
   Genes: GFFONJ_01203 or GFFONJ_01804 or GFFONJ_02764 or GFFONJ_03457
   Rhea 29655, 29656; MetaNetX MNXR97029

186. D-arabinose transport via ABC system (periplasm) (DARBabcpp)
   D Arabinose [periplasm] + ATP [cytosol] + H2O [cytosol] → ADP [cytosol] + D Arabinose [cytosol] + H+ [cytosol] + Phosphate [cytosol]
   Genes: GFFONJ_04078
   MetaNetX MNXR95934

187. D-arabinose transport via proton antiport (periplasm) (DARBt3ipp)
   D Arabinose [cytosol] + H+ [periplasm] → D Arabinose [periplasm] + H+ [cytosol]
   Genes: GFFONJ_02879
   MetaNetX MNXR97149

188. Iron (II) transport via ABC system (GTP) (periplasm) (FE2Gabcpp)
   Fe2+ [periplasm] + GTP [cytosol] + H2O [cytosol] → Fe2+ [cytosol] + GDP [cytosol] + H+ [cytosol] + Phosphate [cytosol]
   Genes: GFFONJ_04135
   MetaNetX MNXR99502

189. Iron(II) transport out via antiport (periplasm) (FE2t4pp)
   Fe2+ [cytosol] + H+ [periplasm] + Potassium [periplasm] → Fe2+ [periplasm] + H+ [cytosol] + Potassium [cytosol]
   Genes: GFFONJ_00287 or (GFFONJ_02383 and GFFONJ_02384) or (GFFONJ_00287 and GFFONJ_02383 and GFFONJ_02384)
   MetaNetX MNXR99507

190. Glycine betaine transport via ABC system (periplasm) (GLYBabcpp)
   ATP [cytosol] + Glycine betaine [periplasm] + H2O [cytosol] → ADP [cytosol] + Glycine betaine [cytosol] + H+ [cytosol] + Phosphate [cytosol]
   Genes: GFFONJ_01416 and GFFONJ_01417 and GFFONJ_01418
   Rhea 32783, 32784; MetaNetX MNXR100314

191. Glycine betaine transport via proton antiport (periplasm) (GLYBt3pp)
   Glycine betaine [cytosol] + H+ [periplasm] → Glycine betaine [periplasm] + H+ [cytosol]
   Genes: GFFONJ_02732

192. Betaine transport  sodium symport (GLYBti4pp)
   Glycine betaine [periplasm] + Sodium [periplasm] → Glycine betaine [cytosol] + Sodium [cytosol]
   Genes: GFFONJ_03753

193. Glutathione export via ABC system (cytoplasm to periplasm) (GTHRDabc2pp)
   ATP [cytosol] + Reduced glutathione [cytosol] + H2O [cytosol] → ADP [cytosol] + Reduced glutathione [periplasm] + H+ [cytosol] + Phosphate [cytosol]
   Genes: GFFONJ_00150 and GFFONJ_00151
   Rhea 29787, 29788; MetaNetX MNXR100447

194. Reduced glutathione via ABC system (periplasm) (GTHRDabcpp)
   ATP [cytosol] + Reduced glutathione [periplasm] + H2O [cytosol] → ADP [cytosol] + Reduced glutathione [cytosol] + H+ [cytosol] + Phosphate [cytosol]
   Genes: (GFFONJ_00326 and GFFONJ_00587 and GFFONJ_02054 and GFFONJ_02421) or (GFFONJ_00326 and GFFONJ_01737 and GFFONJ_02054 and GFFONJ_02421)
   Rhea 29787, 29788; MetaNetX MNXR100448

195. L-lysine transport via ABC system (periplasm) (LYSabcpp), EC 3.6.3.21
   ATP [cytosol] + H2O [cytosol] + L-Lysine [periplasm] → ADP [cytosol] + H+ [cytosol] + L-Lysine [cytosol] + Phosphate [cytosol]
   Genes: GFFONJ_00931 or GFFONJ_02643 or GFFONJ_02644 or GFFONJ_02645 or (GFFONJ_02643 and GFFONJ_02645) or (GFFONJ_02643 and GFFONJ_02645 and GFFONJ_02646) or (GFFONJ_02644 and GFFONJ_02645 and GFFONJ_02646) or (GFFONJ_02643 and GFFONJ_02644 and GFFONJ_02645 and GFFONJ_02646)
   Rhea 29887, 29888; MetaNetX MNXR101265

196. L-lysine transport out via proton antiport (cytoplasm to periplasm) (LYSt3pp)
   H+ [periplasm] + L-Lysine [cytosol] → H+ [cytosol] + L-Lysine [periplasm]
   Genes: GFFONJ_01829 or GFFONJ_01900
   MetaNetX MNXR101267

197. Protoheme transport via ABC system  periplasm to cytosol (PHEME2abcpp)
   ATP [cytosol] + H2O [cytosol] + Protoheme [periplasm] → ADP [cytosol] + H+ [cytosol] + Protoheme [cytosol] + Phosphate [cytosol]
   Genes: GFFONJ_00841 and GFFONJ_00842 and GFFONJ_00843

198. Protoheme transport via ABC system (periplasm) (PHEMEabcpp), EC 3.6.3.41
   ATP [cytosol] + H2O [cytosol] + Protoheme [cytosol] → ADP [cytosol] + H+ [cytosol] + Protoheme [periplasm] + Phosphate [cytosol]
   Genes: (GFFONJ_00062 and GFFONJ_01311) or (GFFONJ_01311 and GFFONJ_01312) or (GFFONJ_01311 and GFFONJ_01312 and GFFONJ_01313)
   Rhea 19261, 19262; MetaNetX MNXR102624

199. L-phenylalanine reversible transport via proton symport (periplasm) (PHEt2rpp)
   H+ [periplasm] + L-Phenylalanine [periplasm] → H+ [cytosol] + L-Phenylalanine [cytosol]
   Genes: GFFONJ_00921 or GFFONJ_03663
   Rhea 28923, 28924; MetaNetX MNXR102635

200. L-phenylalanine transport out (periplasm) (PHEtipp)
   L-Phenylalanine [cytosol] → L-Phenylalanine [periplasm]
   Genes: GFFONJ_03663

201. L-threonine transport via ABC system (periplasm) (THRabcpp)
   ATP [cytosol] + H2O [cytosol] + L-Threonine [periplasm] → ADP [cytosol] + H+ [cytosol] + Phosphate [cytosol] + L-Threonine [cytosol]
   Genes: (GFFONJ_00616 and GFFONJ_03368) or (GFFONJ_03367 and GFFONJ_03368) or (GFFONJ_00617 and GFFONJ_03367 and GFFONJ_03370) or (GFFONJ_03367 and GFFONJ_03368 and GFFONJ_03370)
   MetaNetX MNXR104849

202. L-threonine efflux transport via proton antiport (periplasm) (THRt2pp)
   H+ [periplasm] + L-Threonine [cytosol] → H+ [cytosol] + L-Threonine [periplasm]
   Genes: GFFONJ_01369 or GFFONJ_02628
   Rhea 28995, 28996; MetaNetX MNXR104851

203. L-tryptophan reversible transport via proton symport (periplasm) (TRPt2rpp)
   H+ [periplasm] + L-Tryptophan [periplasm] → H+ [cytosol] + L-Tryptophan [cytosol]
   Genes: GFFONJ_00921 or GFFONJ_03663
   Rhea 28879, 28880; MetaNetX MNXR104950

204. L-tryptophan transport out (periplasm) (TRPtipp)
   L-Tryptophan [cytosol] → L-Tryptophan [periplasm]
   Genes: GFFONJ_03663

205. L-tyrosine reversible transport via proton symport (periplasm) (TYRt2rpp)
   H+ [periplasm] + L-Tyrosine [periplasm] → H+ [cytosol] + L-Tyrosine [cytosol]
   Genes: GFFONJ_00921 or GFFONJ_03663
   Rhea 28875, 28876; MetaNetX MNXR105003

206. L-tyrosine transport out (periplasm) (TYRtipp)
   L-Tyrosine [cytosol] → L-Tyrosine [periplasm]
   Genes: GFFONJ_03663

207. L-valine transport via ABC system (periplasm) (VALabcpp)
   ATP [cytosol] + H2O [cytosol] + L-Valine [periplasm] → ADP [cytosol] + H+ [cytosol] + Phosphate [cytosol] + L-Valine [cytosol]
   Genes: (GFFONJ_00616 and GFFONJ_03368) or (GFFONJ_03367 and GFFONJ_03368) or (GFFONJ_00617 and GFFONJ_03367 and GFFONJ_03370) or (GFFONJ_03367 and GFFONJ_03368 and GFFONJ_03369) or (GFFONJ_03367 and GFFONJ_03368 and GFFONJ_03370) or (GFFONJ_03367 and GFFONJ_03370 and GFFONJ_03371) or (GFFONJ_03885 and GFFONJ_03886 and GFFONJ_03887 and GFFONJ_03888)
   Rhea 29803, 29804; MetaNetX MNXR105187

208. L-valine transport out via proton antiport (periplasm) (VALt3pp)
   H+ [periplasm] + L-Valine [cytosol] → H+ [cytosol] + L-Valine [periplasm]
   Genes: GFFONJ_02875

209. L-valine reversible transport via proton symport (periplasm) (VALt2rpp)
   H+ [periplasm] + L-Valine [periplasm] → H+ [cytosol] + L-Valine [cytosol]
   Genes: GFFONJ_02875
   MetaNetX MNXR105188